Chloroalkane and chloroalkene degradation in Prevotellaceae bacterium CIM:MAG 724 (metagenomic species pangenome msp_0535)
Subsystem of Gut microbiome atlas model msp_0535, a genome-scale metabolic model of Prevotellaceae bacterium CIM:MAG 724 (metagenomic species pangenome msp_0535). It holds 5 reactions.
The model file names no subsystems; reactions are grouped by the subsystem or pathway that their identifiers have in BiGG, VMH, KEGG or MetaCyc, so a group may be only a fragment of its pathway.

reaction | equation | compartment | EC | gene rule | PMID
1,2-Dichloroethane halidohydrolase | H2O + Dutch liquid ⇌ H+ + Cl- + 2-Chloroethanol | cytosol | 3.8.1.5 | - | -
trans-1,3-Dichloropropene chlorohydrolase | H2O + trans-1,3-Dichloropropene ⇌ H+ + Cl- + trans-3-Chloro-2-propene-1-ol | cytosol | 3.8.1.5 | - | -
cis-1,3-Dichloropropene chlorohydrolase | H2O + cis-1,3-Dichloropropene ⇌ H+ + Cl- + cis-3-Chloro-2-propene-1-ol | cytosol | 3.8.1.5 | - | -
cis-3-Chloro-2-propene-1-ol:NAD+ oxidoreductase | NAD + cis-3-Chloro-2-propene-1-ol ⇌ NADH + H+ + cis-3-Chloroallyl aldehyde | cytosol | 1.1.1.1 | - | -
trans-3-Chloro-2-propene-1-ol:NAD+ oxidoreductase | NAD + trans-3-Chloro-2-propene-1-ol ⇌ NADH + H+ + 3-Chloroallyl aldehyde | cytosol | 1.1.1.1 | - | -